Cardiolipin Biosynthesis CL(i-13:0/i-15:0/i-24:0/25:0) (PW538001)

Organism: Mus musculus
Category: Metabolic
Propagated by homology from PW449570

Description:
Cardiolipin (CL) is an important component of the inner mitochondrial membrane where it constitutes about 20% of the total lipid composition. It is essential for the optimal function of numerous enzymes that are involved in mitochondrial energy metabolism (Wikipedia). Cardiolipin biosynthesis occurs mainly in the mitochondria, but there also exists an alternative synthesis route for CDP-diacylglycerol that takes place in the endoplasmic reticulum. This second route may supplement this pathway. All membrane-localized enzymes are coloured dark green in the image. First, dihydroxyacetone phosphate (or glycerone phosphate) from glycolysis is used by the cytosolic enzyme glycerol-3-phosphate dehydrogenase [NAD(+)] to synthesize sn-glycerol 3-phosphate. Second, the mitochondrial outer membrane enzyme glycerol-3-phosphate acyltransferase esterifies an acyl-group to the sn-1 position of sn-glycerol 3-phosphate to form 1-acyl-sn-glycerol 3-phosphate (lysophosphatidic acid or LPA). Third, the enzyme 1-acyl-sn-glycerol-3-phosphate acyltransferase converts LPA into phosphatidic acid (PA or 1,2-diacyl-sn-glycerol 3-phosphate) by esterifying an acyl-group to the sn-2 position of the glycerol backbone. PA is then transferred to the inner mitochondrial membrane to continue cardiolipin synthesis. Fourth, magnesium-dependent phosphatidate cytidylyltransferase catalyzes the conversion of PA into CDP-diacylglycerol. Fifth, CDP-diacylglycerol--glycerol-3-phosphate 3-phosphatidyltransferase synthesizes phosphatidylglycerophosphate (PGP). Sixth, phosphatidylglycerophosphatase and protein-tyrosine phosphatase dephosphorylates PGP to form phosphatidylglycerol (PG). Last, cardiolipin synthase catalyzes the synthesis of cardiolipin by transferring a phosphatidyl group from a second CDP-diacylglycerol to PG. It requires a divalent metal cation cofactor.

Proteins:
Glycerol-3-phosphate dehydrogenase [NAD(+)], cytoplasmic (Gpd1, P13707); Glycerol-3-phosphate dehydrogenase [NAD(+)], cytoplasmic (Gpd1, Q5DTS5); 1-Acyl-sn-glycerol-3-phosphate acyltransferase epsilon (Agpat5, Q9D1E8); 1-acyl-sn-glycerol-3-phosphate acyltransferase epsilon (Agpat5, Q8CGN6); Phosphatidate cytidylyltransferase 2 (Cds2, Q99L43); Phosphatidate cytidylyltransferase 2 (Cds2, Q6NSU1); CDP-diacylglycerol--glycerol-3-phosphate 3-phosphatidyltransferase, mitochondrial (Pgs1, Q8BHF7); CDP-diacylglycerol--glycerol-3-phosphate 3-phosphatidyltransferase, mitochondrial (Pgs1, Q8R4R7); Phosphatidylglycerophosphatase and protein-tyrosine phosphatase 1 (Ptpmt1, Q66GT5); Phosphatidylglycerophosphatase and protein-tyrosine phosphatase 1 (Ptpmt1, Q9D622); Glycerol-3-phosphate acyltransferase; Cardiolipin synthase

Genes in the diagram:
Gpam, Crls1

Metabolites:
CDP-DG(i-13:0/i-15:0); Coenzyme A; Cytidine monophosphate; Cytidine triphosphate; Dihydroxyacetone phosphate; Glycerol 3-phosphate; Hydrogen Ion; Isopentadecanoyl-CoA; Isotridecanoyl-CoA; LysoPA(i-13:0/0:0); NAD; NADH; PA(i-13:0/i-15:0); PG(16:0/16:0); PGP(i-13:0/i-15:0); Phosphate; Pyrophosphate; Water

Reactions among these elements:
1. Dihydroxyacetone phosphate + NADH => Glycerol 3-phosphate + NAD; catalysed by Glycerol-3-phosphate dehydrogenase [NAD(+)], cytoplasmic (Gpd1)
2. Isotridecanoyl-CoA + Glycerol 3-phosphate => Coenzyme A + LysoPA(i-13:0/0:0); catalysed by Glycerol-3-phosphate acyltransferase
3. LysoPA(i-13:0/0:0) + Isopentadecanoyl-CoA => PA(i-13:0/i-15:0) + Coenzyme A; catalysed by 1-Acyl-sn-glycerol-3-phosphate acyltransferase epsilon
4. Cytidine triphosphate + PA(i-13:0/i-15:0) => Pyrophosphate + CDP-DG(i-13:0/i-15:0); catalysed by Phosphatidate cytidylyltransferase 2
5. CDP-DG(i-13:0/i-15:0) + Glycerol 3-phosphate => PGP(i-13:0/i-15:0) + Cytidine monophosphate; catalysed by CDP-diacylglycerol--glycerol-3-phosphate 3-phosphatidyltransferase, mitochondrial